Path2Models BMID000000140766: C5-Branched dibasic acid metabolism
Organism: Desulfovibrio desulfuricans (strain G20)
5 reactions and 15 genes.
The model assigns no subsystems; reactions are grouped by the KEGG pathway of their KEGG reaction, so a group may be only a fragment of its pathway. Arrows are two-way because the pipeline did not curate directions.

reaction | equation | compartment | EC | gene rule | PMID
MNXR15483_i: R03898 | H2O + citraconate(2-) <=> D-erythro-3-methylmalate(2-) | intracellular | 4.2.1.35 | Dde_3219 or Dde_3220 | -
MNXR14719_i: (2R,3S)-3-methylmalate:NAD+ oxidoreductase | NADH(2-) + CO(2) + 2-oxobutanoate <=> D-erythro-3-methylmalate(2-) + NAD(+) | intracellular | 1.1.1.85, 1.1.1.n5 | Dde_3222 | -
MNXR7636_i: (R)-2-Methylmalate hydro-lyase | H2O + citraconate(2-) <=> D-citramalate(2-) | intracellular | 4.2.1.35 | Dde_3219 or Dde_3220 or MetaCyc_GH1L_2875_MONOMER | -
MNXR392_i: pyruvate:pyruvate acetaldehydetransferase (decarboxylating) | H(+) + 2 pyruvate <=> CO(2) + 2-acetyllactate | intracellular | 2.2.1.6, 4.1.3.18 | Dde_0398 or Dde_0399 or Dde_2167 or Dde_2168 or Dde_3130 or MetaCyc_GH1L_338_MONOMER or MetaCyc_GH1L_1939_MONOMER or MetaCyc_GH1L_2791_MONOMER or MetaCyc_GH1L_337_MONOMER or MetaCyc_GH1L_1940_MONOMER | -
MNXR3139_i: Itaconate:CoA ligase (ADP-forming) | CoA + itaconate(2-) + ATP <=> itaconyl-CoA(5-) + ADP + phosphate | intracellular | 6.2.1.5 | Dde_2334 | -